Channel-type facilitator in an organism or community that the file does not name
Subsystem of SRR9219863.asm1 (Gibbons-Lab/2021_microbiome_course_data), a genome-scale metabolic model of an organism or community that the file does not name. It holds 3 reactions and 13 genes.
The model file names no subsystems; reactions are grouped by the subsystem or pathway that their identifiers have in BiGG, VMH, KEGG or MetaCyc, so a group may be only a fragment of its pathway.

1. Potassium transport out via proton antiport (Kt3r)
   H+ [extracellular space] + Potassium [cytosol] -> H+ [cytosol] + Potassium [extracellular space]
   Genes: k141_547_2 or k141_745_25

2. Nitrite transport, extracellular (NARK)
   Nitrite [cytosol] <-> Nitrite [extracellular space]
   Genes: k141_1275_46 or k141_434_30 or k141_545_30 or k141_608_177 or k141_834_5

3. Cation Diffusion Facilitator (Cdf) Tcdb:2.A.4.2.3 (r2465_1)
   Zinc [extracellular space] -> Zinc [cytosol]
   Genes: k141_1079_74 or k141_60_3 or k141_716_47 or k141_772_12 or k141_868_3 or k141_908_66